Reactions with no subsystem in Catenulispora acidiphila (strain DSM 44928 / NRRL B-24433 / NBRC 102108 / JCM 14897) (part 2 of 7)
Subsystem of Path2Models BMID000000141740, a genome-scale metabolic model of Catenulispora acidiphila (strain DSM 44928 / NRRL B-24433 / NBRC 102108 / JCM 14897). It holds 871 reactions and 1049 genes.

130. MNXR64031_i, EC 1.1.1.100
   H(+) + a cis,cis-delta13,25-3-oxo-C44:2-[acp] + NADPH ⇌ a cis,cis-delta13,25-3-hydroxyC44:2-[acp] + NADP(+)  (intracellular)
   Genes: MetaCyc_GI6Z_2327_MONOMER

131. MNXR23892_i, EC 1.1.1.100
   H(+) + a 3-oxo-cis-vaccenoyl-[acp] + NADPH ⇌ a (R)-3-hydroxy-cis-vaccenoyl-[acp] + NADP(+)  (intracellular)
   Genes: MetaCyc_GI6Z_2327_MONOMER

132. MNXR23893_i, EC 4.2.1.59
   a (R)-3-hydroxy-cis-vaccenoyl-[acp] ⇌ a cis-vaccen-2-enoyl-[acp] + H2O  (intracellular)

133. MNXR23894_i
   H(+) + a cis-vaccen-2-enoyl-[acp] + NADPH ⇌ a cis-vaccenoyl-[acp] + NADP(+)  (intracellular)

134. MNXR37890_i, EC 3.1.2.14
   H(+) + cis-vaccenate + holo-[acyl-carrier protein] ⇌ a cis-vaccenoyl-[acp] + H2O  (intracellular)
   Genes: MetaCyc_GI6Z_1109_MONOMER

135. MNXR20965_i, EC 1.1.1.100
   H(+) + a 3-oxo-cis-Δ7-tetradecenoyl-[acp] + NADPH ⇌ a 3R-hydroxy cis Δ7-tetradecenoyl-[acp] + NADP(+)  (intracellular)
   Genes: MetaCyc_GI6Z_2327_MONOMER

136. MNXR20966_i, EC 4.2.1.59
   a 3R-hydroxy cis Δ7-tetradecenoyl-[acp] ⇌ a trans-Δ3-cis-Δ7-tetradecenoyl-[acp] + H2O  (intracellular)

137. MNXR20967_i, EC 1.3.1.10
   H(+) + a trans-Δ3-cis-Δ7-tetradecenoyl-[acp] + NADPH ⇌ a cis-Δ7-tetradecenoyl-[acp] + NADP(+)  (intracellular)

138. MNXR37316_i, EC 2.3.1.41
   a 3-oxo-cis-Δ9-hexadecenoyl-[acp] + CO(2) + holo-[acyl-carrier protein] ⇌ a cis-Δ7-tetradecenoyl-[acp] + a malonyl-[acp]  (intracellular)
   Genes: MetaCyc_GI6Z_372_MONOMER or MetaCyc_GI6Z_572_MONOMER or MetaCyc_GI6Z_3283_MONOMER or MetaCyc_GI6Z_5218_MONOMER or MetaCyc_GI6Z_6849_MONOMER

139. MNXR61508_i, EC 2.3.1.41
   CO(2) + a 3-oxoacyl-[acp] + holo-[acyl-carrier protein] ⇌ a malonyl-[acp] + acyl-[acyl-carrier protein]  (intracellular)
   Genes: MetaCyc_GI6Z_1098_MONOMER or MetaCyc_GI6Z_1099_MONOMER or MetaCyc_GI6Z_3285_MONOMER or MetaCyc_GI6Z_3502_MONOMER or MetaCyc_GI6Z_3576_MONOMER or MetaCyc_GI6Z_3577_MONOMER or MetaCyc_GI6Z_6525_MONOMER or MetaCyc_GI6Z_6526_MONOMER or MetaCyc_GI6Z_7035_MONOMER or MetaCyc_GI6Z_7041_MONOMER or MetaCyc_GI6Z_7042_MONOMER or MetaCyc_GI6Z_372_MONOMER or MetaCyc_GI6Z_572_MONOMER or MetaCyc_GI6Z_3283_MONOMER or MetaCyc_GI6Z_5218_MONOMER or MetaCyc_GI6Z_6849_MONOMER

140. MNXR47463_i, EC 2.3.1.41
   CO(2) + an acetoacetyl-[acp] + holo-[acyl-carrier protein] ⇌ acetyl-[acyl-carrier protein] + a malonyl-[acp]  (intracellular)
   Genes: MetaCyc_GI6Z_1098_MONOMER or MetaCyc_GI6Z_1099_MONOMER or MetaCyc_GI6Z_3285_MONOMER or MetaCyc_GI6Z_3293_MONOMER or MetaCyc_GI6Z_3502_MONOMER or MetaCyc_GI6Z_3576_MONOMER or MetaCyc_GI6Z_3577_MONOMER or MetaCyc_GI6Z_6351_MONOMER or MetaCyc_GI6Z_6525_MONOMER or MetaCyc_GI6Z_6526_MONOMER or MetaCyc_GI6Z_6851_MONOMER or MetaCyc_GI6Z_7035_MONOMER or MetaCyc_GI6Z_7041_MONOMER or MetaCyc_GI6Z_7042_MONOMER

141. MNXR62388_i, EC 2.3.1.180
   a 3-oxo-glutaryl-[acp] methyl ester + CoA + CO(2) ⇌ a malonyl-[acp] + malonyl-CoA methyl ester  (intracellular)

142. MNXR36778_i, EC 2.3.1.179
   a 3-oxo-cis-vaccenoyl-[acp] + CO(2) + holo-[acyl-carrier protein] ⇌ a palmitoleoyl-[acp] + a malonyl-[acp]  (intracellular)

143. MNXR37888_i, EC 3.1.2.14
   H2O + a palmitoleoyl-[acp] ⇌ H(+) + holo-[acyl-carrier protein] + palmitoleate  (intracellular)
   Genes: MetaCyc_GI6Z_1109_MONOMER

144. MNXR62745_i, EC 3.1.2.14
   H2O + a docosapentaenoyl [acp] ⇌ all-cis-7,10,13,16,19-docosapentaenoate + holo-[acyl-carrier protein]  (intracellular)
   Genes: MetaCyc_GI6Z_1109_MONOMER

145. MNXR36854_i, EC 3.1.2.14
   H2O + an oleoyl-[acp] ⇌ oleate + holo-[acyl-carrier protein]  (intracellular)
   Genes: MetaCyc_GI6Z_1109_MONOMER

146. MNXR37887_i, EC 3.1.2.14
   H2O + a palmitoyl-[acp] ⇌ H(+) + palmitate + holo-[acyl-carrier protein]  (intracellular)
   Genes: MetaCyc_GI6Z_1109_MONOMER

147. MNXR37325_i, EC 3.1.2.14
   H2O + a myristoyl-[acp] ⇌ myristate + holo-[acyl-carrier protein]  (intracellular)
   Genes: MetaCyc_GI6Z_1109_MONOMER

148. MNXR63775_i, EC 3.1.2.14
   H2O + a stearoyl-[acp] ⇌ H(+) + stearate + holo-[acyl-carrier protein]  (intracellular)
   Genes: MetaCyc_GI6Z_1109_MONOMER

149. MNXR37889_i, EC 3.1.2.14
   petroselinate + holo-[acyl-carrier protein] ⇌ a petroselinoyl-[acp] + H2O  (intracellular)

150. MNXR62724_i, EC 3.1.2.14
   H2O + a dihomo γ linolenoyl [acp] ⇌ H(+) + all-cis-icosa-8,11,14-trienoate + holo-[acyl-carrier protein]  (intracellular)
   Genes: MetaCyc_GI6Z_1109_MONOMER

151. MNXR63989_i, EC 2.3.1.181
   an octanoyl-[acp] + lipoylprotein ⇌ a [lipoyl-carrier protein] N6-octanoyl-L-lysine + holo-[acyl-carrier protein]  (intracellular)
   Genes: MetaCyc_GI6Z_7449_MONOMER

152. MNXR63990_i, EC 2.8.1.8
   2 5'-deoxyadenosine + 2 L-methionine zwitterion + a [lipoyl-carrier protein] N6-lipoyl-L-lysine ⇌ 2 S-adenosyl-L-methionine + a [lipoyl-carrier protein] N6-octanoyl-L-lysine + 2 hydrogen sulfide  (intracellular)
   Genes: MetaCyc_GI6Z_7451_MONOMER

153. MNXR63877_i
   ATP + octanoate + lipoylprotein ⇌ diphosphate(3-) + AMP + a [lipoyl-carrier protein] N6-octanoyl-L-lysine  (intracellular)

154. MNXR63945_i, EC 3.1.7.2
   H(+) + diphosphate(3-) + GTP ⇌ H(+) + guanosine 3'-diphosphate 5'-triphosphate + H2O  (intracellular)
   Genes: MetaCyc_GI6Z_2385_MONOMER

155. MNXR63392_i, EC 2.5.1.-
   Dimethylallyl diphosphate + 3-methyl-1-(2,4,6-trihydroxyphenyl)butan-1-one ⇌ H(+) + 4-prenylphlorisovalerophenone + diphosphate(3-)  (intracellular)
   Genes: MetaCyc_GI6Z_8125_MONOMER

156. MNXR63391_i, EC 2.5.1.-
   diphosphate(3-) + diprenylphlorisovalerophenone ⇌ 4-prenylphlorisovalerophenone + Dimethylallyl diphosphate  (intracellular)
   Genes: MetaCyc_GI6Z_8125_MONOMER

157. MNXR63394_i, EC 2.5.1.-
   diphosphate(3-) + diprenylphlorisobutyrophenone ⇌ 4-prenylphlorisobutyrophenone + Dimethylallyl diphosphate  (intracellular)
   Genes: MetaCyc_GI6Z_8125_MONOMER

158. MNXR63935_i, EC 2.5.1.75
   Dimethylallyl diphosphate + polynucleotide ⇌ diphosphate(3-) + a tRNA containing N6-dimethylallyladenosine  (intracellular)
   Genes: MetaCyc_GI6Z_1642_MONOMER

159. MNXR62135_i, EC 2.9.1.2
   selenophosphate + O-phospho-L-seryl-tRNA(Sec) ⇌ diphosphate(3-) + H2O + L-selenocysteinyl-tRNA(Sec)  (intracellular)
   Genes: MetaCyc_GI6Z_557_MONOMER

160. MNXR62640_i, EC 2.5.1.3
   2 H(+) + 2-Methyl-4-amino-5-hydroxymethylpyrimidine diphosphate + 2-(2-carboxy-4-methylthiazol-5-yl)ethyl phosphate ⇌ diphosphate(3-) + CO(2) + thiamine(1+) monophosphate(2-)  (intracellular)
   Genes: MetaCyc_GI6Z_6032_MONOMER

161. MNXR63793_i, EC 2.3.1.41
   H(+) + a hexanoyl-[acp] + malonyl-CoA ⇌ CoA + CO(2) + a 3-oxo-octanoyl-[acp]  (intracellular)
   Genes: MetaCyc_GI6Z_1098_MONOMER or MetaCyc_GI6Z_1099_MONOMER or MetaCyc_GI6Z_3285_MONOMER or MetaCyc_GI6Z_3502_MONOMER or MetaCyc_GI6Z_3576_MONOMER or MetaCyc_GI6Z_3577_MONOMER or MetaCyc_GI6Z_6525_MONOMER or MetaCyc_GI6Z_6526_MONOMER or MetaCyc_GI6Z_7035_MONOMER or MetaCyc_GI6Z_7041_MONOMER or MetaCyc_GI6Z_7042_MONOMER or MetaCyc_GI6Z_372_MONOMER or MetaCyc_GI6Z_572_MONOMER or MetaCyc_GI6Z_3283_MONOMER or MetaCyc_GI6Z_5218_MONOMER or MetaCyc_GI6Z_6849_MONOMER

162. MNXR37881_i, EC 2.3.1.41
   CO(2) + a 3-oxo-octanoyl-[acp] + holo-[acyl-carrier protein] ⇌ a malonyl-[acp] + a hexanoyl-[acp]  (intracellular)
   Genes: MetaCyc_GI6Z_372_MONOMER or MetaCyc_GI6Z_572_MONOMER or MetaCyc_GI6Z_3283_MONOMER or MetaCyc_GI6Z_5218_MONOMER or MetaCyc_GI6Z_6849_MONOMER

163. MNXR37790_i
   a 3-oxo-petroslinoyl-[acp] + CO(2) + holo-[acyl-carrier protein] ⇌ a Δ4-hexadecenoyl-[acp] + a malonyl-[acp]  (intracellular)

164. MNXR19386_i, EC 2.3.1.180
   CoA + CO(2) + an acetoacetyl-[acp] ⇌ acetyl-CoA(4-) + a malonyl-[acp]  (intracellular)
   Genes: MetaCyc_GI6Z_3293_MONOMER or MetaCyc_GI6Z_6351_MONOMER or MetaCyc_GI6Z_6851_MONOMER

165. MNXR37931_i
   a cis-Δ3-decenoyl-[acp] + a malonyl-[acp] ⇌ a 3-oxo-cis-Δ5-dodecenoyl-[acp] + CO(2) + holo-[acyl-carrier protein]  (intracellular)
   Genes: MetaCyc_GI6Z_3293_MONOMER or MetaCyc_GI6Z_6351_MONOMER or MetaCyc_GI6Z_6851_MONOMER

166. MNXR37414_i, EC 2.3.1.47
   H(+) + a pimelyl-[acp] + L-alanine zwitterion ⇌ 8-amino-7-oxononanoic acid zwitterion + CO(2) + holo-[acyl-carrier protein]  (intracellular)
   Genes: MetaCyc_GI6Z_7764_MONOMER

167. MNXR62017_i, EC 2.3.1.39
   H(+) + holo-[acyl-carrier protein] + malonyl-CoA ⇌ CoA + a malonyl-[acp]  (intracellular)

168. MNXR37884_i, EC 2.3.1.41
   CO(2) + a 3-oxo-myristoyl-[acp] + holo-[acyl-carrier protein] ⇌ a dodecanoyl-[acp] + a malonyl-[acp]  (intracellular)
   Genes: MetaCyc_GI6Z_372_MONOMER or MetaCyc_GI6Z_572_MONOMER or MetaCyc_GI6Z_3283_MONOMER or MetaCyc_GI6Z_5218_MONOMER or MetaCyc_GI6Z_6849_MONOMER

169. MNXR24531_i, EC 2.3.1.41
   CoA + CO(2) + a 3-oxo-behenoyl-[acp] ⇌ icosanoyl-CoA(4-) + a malonyl-[acp]  (intracellular)
   Genes: MetaCyc_GI6Z_1098_MONOMER or MetaCyc_GI6Z_1099_MONOMER or MetaCyc_GI6Z_3285_MONOMER or MetaCyc_GI6Z_3293_MONOMER or MetaCyc_GI6Z_3502_MONOMER or MetaCyc_GI6Z_3576_MONOMER or MetaCyc_GI6Z_3577_MONOMER or MetaCyc_GI6Z_6351_MONOMER or MetaCyc_GI6Z_6525_MONOMER or MetaCyc_GI6Z_6526_MONOMER or MetaCyc_GI6Z_6851_MONOMER or MetaCyc_GI6Z_7035_MONOMER or MetaCyc_GI6Z_7041_MONOMER or MetaCyc_GI6Z_7042_MONOMER or MetaCyc_GI6Z_372_MONOMER or MetaCyc_GI6Z_572_MONOMER or MetaCyc_GI6Z_3283_MONOMER or MetaCyc_GI6Z_5218_MONOMER or MetaCyc_GI6Z_6849_MONOMER

170. MNXR37882_i, EC 2.3.1.41
   CO(2) + a 3-oxo-decanoyl-[acp] + holo-[acyl-carrier protein] ⇌ an octanoyl-[acp] + a malonyl-[acp]  (intracellular)
   Genes: MetaCyc_GI6Z_372_MONOMER or MetaCyc_GI6Z_572_MONOMER or MetaCyc_GI6Z_3283_MONOMER or MetaCyc_GI6Z_5218_MONOMER or MetaCyc_GI6Z_6849_MONOMER

171. MNXR23950_i, EC 1.3.1.9
   H(+) + NADH(2-) + a trans oct-2-enoyl-[acp] ⇌ an octanoyl-[acp] + NAD(+)  (intracellular)

172. MNXR63794_i, EC 2.3.1.41
   H(+) + an octanoyl-[acp] + malonyl-CoA ⇌ CoA + CO(2) + a 3-oxo-decanoyl-[acp]  (intracellular)
   Genes: MetaCyc_GI6Z_1098_MONOMER or MetaCyc_GI6Z_1099_MONOMER or MetaCyc_GI6Z_3285_MONOMER or MetaCyc_GI6Z_3502_MONOMER or MetaCyc_GI6Z_3576_MONOMER or MetaCyc_GI6Z_3577_MONOMER or MetaCyc_GI6Z_6525_MONOMER or MetaCyc_GI6Z_6526_MONOMER or MetaCyc_GI6Z_7035_MONOMER or MetaCyc_GI6Z_7041_MONOMER or MetaCyc_GI6Z_7042_MONOMER or MetaCyc_GI6Z_372_MONOMER or MetaCyc_GI6Z_572_MONOMER or MetaCyc_GI6Z_3283_MONOMER or MetaCyc_GI6Z_5218_MONOMER or MetaCyc_GI6Z_6849_MONOMER

173. MNXR22552_i, EC 1.1.1.-
   NADH(2-) + CO(2) + D-ribulose 5-phosphate(2-) ⇌ 6-phosphonatooxy-D-gluconate + NAD(+)  (intracellular)

174. 2-Propyn-1-al:NAD+ oxidoreductase (MNXR15207_i), EC 1.2.1.3
   H2O + prop-2-ynal + NAD(+) ⇌ 2 H(+) + NADH(2-) + propynoate  (intracellular)
   Genes: Caci_2125 or Caci_4527

175. L-Histidinol:NAD+ oxidoreductase (MNXR2968_i), EC 1.1.1.23
   3 H(+) + 2 NADH(2-) + L-histidine zwitterion ⇌ L-histidinol(1+) + H2O + 2 NAD(+)  (intracellular)
   Genes: Caci_5730 or MetaCyc_GI6Z_5767_MONOMER

176. MNXR11142_i, EC 1.21.4.-, 1.21.4.1
   H(+) + NADH(2-) + D-proline zwitterion ⇌ 5-aminopentanoate + NAD(+)  (intracellular)

177. RXN-13872
   NAD(+) ⇌ cyclic ADP-ribose: C15H20N5O13P2 + nicotinamide  (intracellular)

178. RXN-13873
   cyclic ADP-ribose: C15H20N5O13P2 + H2O ⇌ ADP-D-ribose + H(+)  (intracellular)

179. MNXR26379_i, EC 1.17.1.4
   2 H(+) + NADH(2-) + urate ⇌ 9H-xanthine + H2O + NAD(+)  (intracellular)
   Genes: MetaCyc_GI6Z_4763_MONOMER or MetaCyc_GI6Z_1893_MONOMER

180. MNXR23378_i, EC 1.8.1.4
   H(+) + NADH(2-) + a [glycine-cleavage complex H protein] N6-lipoyl-L-lysine ⇌ a [glycine-cleavage complex H protein] N6-dihydrolipoyl-L-lysine + NAD(+)  (intracellular)
   Genes: MetaCyc_GI6Z_1850_MONOMER or MetaCyc_GI6Z_1855_MONOMER or MetaCyc_GI6Z_2505_MONOMER

181. MNXR20390_i, EC 2.1.2.10
   a [glycine-cleavage complex H protein] N6-aminomethyldihydrolipoyl-L-lysine + (6S)-5,6,7,8-tetrahydrofolate ⇌ a [glycine-cleavage complex H protein] N6-dihydrolipoyl-L-lysine + NH4(+) + (6R)-5,10-methylenetetrahydrofolate  (intracellular)
   Genes: MetaCyc_GI6Z_1855_MONOMER

182. R09093 (MNXR18591_i)
   (6R)-5,10-methylenetetrahydrofolate + H2O ⇌ formaldehyde + (6S)-5,6,7,8-tetrahydrofolate  (intracellular)

183. methanol:hydrogen-peroxide oxidoreductase (MNXR4427_i), EC 1.11.1.21, 1.11.1.6, 1.11.1.7
   2 H2O + formaldehyde ⇌ methanol + hydrogen peroxide  (intracellular)
   Genes: Caci_3481 or Caci_3637 or Caci_4453

184. MNXR21513_i, EC 3.1.1.85
   H(+) + a pimelyl-[acp] + methanol ⇌ a pimelyl-[acp] methyl ester + H2O  (intracellular)

185. MNXR21512_i, EC 1.3.1.10
   H(+) + an enoylpimelyl-[acp] methyl ester + NADPH ⇌ a pimelyl-[acp] methyl ester + NADP(+)  (intracellular)

186. MNXR64091_i, EC 1.1.1.100
   H(+) + a cis,cis-delta19,31-3-oxo-C50:2-[acp] + NADPH ⇌ a cis,cis-delta19,31-3-hydroxyC50:2-[acp] + NADP(+)  (intracellular)
   Genes: MetaCyc_GI6Z_2327_MONOMER

187. MNXR64085_i, EC 1.1.1.100
   H(+) + a cis,cis-delta11,29-3-oxo-C48:2-[acp] + NADPH ⇌ a cis,cis-delta11,29-3-hydroxy C48:2-[acp] + NADP(+)  (intracellular)
   Genes: MetaCyc_GI6Z_2327_MONOMER

188. MNXR64074_i, EC 1.1.1.100
   H(+) + a cis,cis-delta21,39-3-oxo-C58:2-[acp] + NADPH ⇌ a cis,cis-delta21,39-3-hydroxyC58:2-[acp] + NADP(+)  (intracellular)
   Genes: MetaCyc_GI6Z_2327_MONOMER

189. MNXR64040_i, EC 1.1.1.100
   H(+) + a cis,cis-delta7,19-3-oxo-C38:2-[acp] + NADPH ⇌ a cis,cis-delta7,19-3-hydroxyC38:2-[acp] + NADP(+)  (intracellular)
   Genes: MetaCyc_GI6Z_2327_MONOMER

190. MNXR21510_i, EC 1.1.1.100
   H(+) + a 3-oxo-pimelyl-[acp] methyl ester + NADPH ⇌ a 3R-hydroxypimelyl-[acp] methyl ester + NADP(+)  (intracellular)
   Genes: MetaCyc_GI6Z_2327_MONOMER

191. MNXR21511_i, EC 4.2.1.59
   a 3R-hydroxypimelyl-[acp] methyl ester ⇌ an enoylpimelyl-[acp] methyl ester + H2O  (intracellular)

192. MNXR19616_i, EC 1.1.1.100
   H(+) + NADPH + a 3-oxoacyl-[acp] ⇌ NADP(+) + a (3R)-3-hydroxyacyl-[acyl-carrier protein]  (intracellular)
   Genes: MetaCyc_GI6Z_2327_MONOMER

193. MNXR19611_i, EC 4.2.1.59
   H2O + a trans-2-enoyl-[acyl-carrier protein] ⇌ a (3R)-3-hydroxyacyl-[acyl-carrier protein]  (intracellular)

194. MNXR64024_i, EC 1.1.1.100
   H(+) + a cis,cis-delta5,23-3-oxo-C42:2-[acp] + NADPH ⇌ a cis,cis-delta5,23-3-hydroxyC42:2-[acp] + NADP(+)  (intracellular)
   Genes: MetaCyc_GI6Z_2327_MONOMER

195. MNXR64017_i, EC 1.1.1.100
   H(+) + a cis,cis-delta15,33-3-oxo-C52:2-[acp] + NADPH ⇌ a cis,cis-delta15,33-3-hydroxy C52:2-[acp] + NADP(+)  (intracellular)
   Genes: MetaCyc_GI6Z_2327_MONOMER

196. 2-dehydro-D-gluconate:NADP+ 2-oxidoreductase (MNXR1609_i), EC 1.1.1.274
   H(+) + NADPH + 2,5-didehydro-D-gluconate ⇌ NADP(+) + 2-dehydro-D-gluconate  (intracellular)
   Genes: MetaCyc_GI6Z_1172_MONOMER

197. MNXR23932_i, EC 1.1.1.100
   H(+) + a 3-oxo-stearoyl-[acp] + NADPH ⇌ a (R)-3-hydroxystearoyl-[acp] + NADP(+)  (intracellular)

198. MNXR23933_i, EC 4.2.1.59
   a trans-octadec-2-enoyl-[acp] + H2O ⇌ a (R)-3-hydroxystearoyl-[acp]  (intracellular)

199. MNXR64056_i, EC 1.1.1.100
   H(+) + a cis,cis-delta7,25-3-oxo-C44:2-[acp] + NADPH ⇌ a cis,cis-delta7,25-3-hydroxyC44:2-[acp] + NADP(+)  (intracellular)
   Genes: MetaCyc_GI6Z_2327_MONOMER

200. MNXR62742_i, EC 1.1.1.100
   H(+) + NADPH + a 3-oxo-docosapentaenoyl [acp] ⇌ NADP(+) + 3R-hydroxy-docosapentaenoyl [acp]  (intracellular)

201. MNXR20969_i, EC 1.1.1.100
   H(+) + a 3-oxo-cis-Δ9-hexadecenoyl-[acp] + NADPH ⇌ a 3R-hydroxy cis Δ9-hexadecenoyl-[acp] + NADP(+)  (intracellular)

202. MNXR20970_i, EC 4.2.1.59
   a 3R-hydroxy cis Δ9-hexadecenoyl-[acp] ⇌ a trans-Δ3-cis-Δ9-hexadecenoyl-[acp] + H2O  (intracellular)

203. MNXR20971_i, EC 1.3.1.10
   H(+) + a trans-Δ3-cis-Δ9-hexadecenoyl-[acp] + NADPH ⇌ NADP(+) + a palmitoleoyl-[acp]  (intracellular)

204. MNXR63514_i, EC 1.14.99.-
   2 H2O + a palmitoleoyl-[acp] + an oxidized electron acceptor ⇌ AH2 + dioxygen + a palmitoyl-[acp]  (intracellular)

205. MNXR62777_i, EC 1.3.99.-
   H(+) + AH2 + N-methylmyosmine ⇌ (S)-nicotine + an oxidized electron acceptor  (intracellular)

206. MNXR62780_i
   H2O + an oxidized electron acceptor + 4-oxo-4-(pyridin-3-yl)butanoate ⇌ AH2 + 4-(6-hydroxypyridin-3-yl)-4-oxobutanoate  (intracellular)

207. MNXR62673_i, EC 1.3.99.-
   3-oxochol-4-en-24-oyl-CoA + an oxidized electron acceptor ⇌ 3-oxochol-4,22-dien-24-oyl-CoA + AH2  (intracellular)

208. MNXR22323_i, EC 4.2.1.-
   3-oxochol-4,22-dien-24-oyl-CoA + H2O ⇌ 22-hydroxy-3-oxochol-4-en-24-oyl-CoA  (intracellular)

209. MNXR22324_i, EC 1.1.1.35
   H(+) + NADH(2-) + 3,22-dioxochol-4-en-24-oyl-CoA ⇌ NAD(+) + 22-hydroxy-3-oxochol-4-en-24-oyl-CoA  (intracellular)
   Genes: MetaCyc_GI6Z_5291_MONOMER or MetaCyc_GI6Z_6816_MONOMER or MetaCyc_GI6Z_7054_MONOMER

210. MNXR61473_i, EC 1.8.1.4
   H(+) + NADH(2-) + a [lipoyl-carrier protein] N6-lipoyl-L-lysine ⇌ a [lipoyl-carrier protein] N6-dihydrolipoyl-L-lysine + NAD(+)  (intracellular)
   Genes: MetaCyc_GI6Z_1850_MONOMER or MetaCyc_GI6Z_2505_MONOMER

211. MNXR24110_i, EC 1.8.1.4
   H(+) + NADH(2-) + a [pyruvate dehydrogenase E2 protein] N6-lipoyl-L-lysine ⇌ a [pyruvate dehydrogenase E2 protein] N6-dihydrolipoyl-L-lysine + NAD(+)  (intracellular)
   Genes: MetaCyc_GI6Z_1576_MONOMER

212. MNXR24111_i, EC 2.3.1.12
   CoA + a [pyruvate dehydrogenase E2 protein] N6-S-acetyldihydrolipoyl-L-lysine ⇌ a [pyruvate dehydrogenase E2 protein] N6-dihydrolipoyl-L-lysine + acetyl-CoA(4-)  (intracellular)
   Genes: MetaCyc_GI6Z_1576_MONOMER or MetaCyc_GI6Z_7902_MONOMER

213. MNXR61995_i, EC 2.3.1.16
   CoA + 3-oxo-fatty acyl-CoA(4-) ⇌ acetyl-CoA(4-) + a 2,3,4-saturated fatty acyl CoA  (intracellular)
   Genes: MetaCyc_GI6Z_6222_MONOMER or MetaCyc_GI6Z_645_MONOMER or MetaCyc_GI6Z_1588_MONOMER or MetaCyc_GI6Z_5292_MONOMER or MetaCyc_GI6Z_6817_MONOMER

214. MNXR61857_i, EC 1.3.8.-
   an oxidized electron-transfer flavoprotein + a 2,3,4-saturated fatty acyl CoA ⇌ a reduced electron-transfer flavoprotein + a trans-2-enoyl-CoA  (intracellular)

215. MNXR20180_i, EC 1.3.8.1
   crotonoyl-CoA(4-) + a reduced electron-transfer flavoprotein ⇌ an oxidized electron-transfer flavoprotein + butanoyl-CoA  (intracellular)

216. MNXR36760_i, EC 1.3.8.5
   an oxidized electron-transfer flavoprotein + 2-methylbutanoyl-CoA ⇌ a reduced electron-transfer flavoprotein + 2-methylbut-2-enoyl-CoA  (intracellular)

217. MNXR64201_i, EC 4.2.1.17
   H2O + 2-methylbut-2-enoyl-CoA ⇌ 2-methyl-3-hydroxybutyryl-CoA  (intracellular)
   Genes: MetaCyc_GI6Z_1159_MONOMER or MetaCyc_GI6Z_1293_MONOMER or MetaCyc_GI6Z_1396_MONOMER or MetaCyc_GI6Z_2299_MONOMER or MetaCyc_GI6Z_2622_MONOMER or MetaCyc_GI6Z_4465_MONOMER or MetaCyc_GI6Z_5259_MONOMER or MetaCyc_GI6Z_5333_MONOMER or MetaCyc_GI6Z_5556_MONOMER or MetaCyc_GI6Z_6225_MONOMER or MetaCyc_GI6Z_7988_MONOMER or MetaCyc_GI6Z_7997_MONOMER or MetaCyc_GI6Z_8820_MONOMER or MetaCyc_GI6Z_8826_MONOMER or MetaCyc_GI6Z_8924_MONOMER

218. MNXR61443_i, EC 1.1.1.178
   H(+) + NADH(2-) + 2-methylacetoacetyl-CoA(4-) ⇌ 2-methyl-3-hydroxybutyryl-CoA + NAD(+)  (intracellular)

219. MNXR22918_i, EC 1.8.1.4
   H(+) + NADH(2-) + an [apo BCAA dehydrogenase E2 protein] N6-lipoyl-L-lysine ⇌ an [apo BCAA dehydrogenase E2 protein] N6-dihydrolipoyl-L-lysine + NAD(+)  (intracellular)

220. MNXR19382_i, EC 2.3.1.168
   isobutyryl-CoA + an [apo BCAA dehydrogenase E2 protein] N6-dihydrolipoyl-L-lysine ⇌ an [apo BCAA dehydrogenase E2 protein] N6-S-[2-methylpropanoyl]dihydrolipoyl-L-lysine + CoA  (intracellular)

221. MNXR61463_i, EC 1.2.4.4
   H(+) + 3-methyl-2-oxobutanoate + an [apo BCAA dehydrogenase E2 protein] N6-lipoyl-L-lysine ⇌ an [apo BCAA dehydrogenase E2 protein] N6-S-[2-methylpropanoyl]dihydrolipoyl-L-lysine + CO(2)  (intracellular)

222. MNXR24112_i, EC 1.2.4.1
   H(+) + pyruvate + a [pyruvate dehydrogenase E2 protein] N6-lipoyl-L-lysine ⇌ CO(2) + a [pyruvate dehydrogenase E2 protein] N6-S-acetyldihydrolipoyl-L-lysine  (intracellular)
   Genes: MetaCyc_GI6Z_1576_MONOMER or MetaCyc_GI6Z_95_MONOMER or MetaCyc_GI6Z_3289_MONOMER or MetaCyc_GI6Z_5098_MONOMER or MetaCyc_GI6Z_6210_MONOMER

223. MNXR62612_i
   Thiamine diphosphate + a [pyruvate dehydrogenase E2 protein] N6-S-acetyldihydrolipoyl-L-lysine ⇌ a [pyruvate dehydrogenase E2 protein] N6-lipoyl-L-lysine + 2-Hydroxyethyl-ThPP  (intracellular)
   Genes: MetaCyc_GI6Z_1576_MONOMER or MetaCyc_GI6Z_95_MONOMER or MetaCyc_GI6Z_3289_MONOMER or MetaCyc_GI6Z_5098_MONOMER or MetaCyc_GI6Z_6210_MONOMER

224. 2-Acetolactate pyruvate-lyase (carboxylating) (MNXR56370_i), EC 2.2.1.6
   pyruvate + 2-Hydroxyethyl-ThPP ⇌ H(+) + 2-acetyllactate + Thiamine diphosphate  (intracellular)
   Genes: Caci_7728 or Caci_7781 or Caci_7782

225. MNXR63289_i
   H(+) + 2-acetyllactate + an oxidized electron acceptor ⇌ CO(2) + butane-2,3-dione + AH2  (intracellular)

226. MNXR62676_i, EC 1.3.99.4
   3-oxo-23,24-bisnorchol-4-en-22-oyl-CoA + an oxidized electron acceptor ⇌ 3-one-23,24-bisnorchol-1,4-dien-22-yl-CoA + AH2  (intracellular)
   Genes: MetaCyc_GI6Z_5124_MONOMER

227. MNXR62664_i, EC 1.3.99.4
   an oxidized electron acceptor + cholest-4-en-3-one ⇌ cholest-dien-3-one + AH2  (intracellular)
   Genes: MetaCyc_GI6Z_5124_MONOMER

228. MNXR61632_i, EC 1.3.99.4
   3-oxosteroid + an oxidized electron acceptor ⇌ a 3-oxo-D1-steroid + AH2  (intracellular)
   Genes: MetaCyc_GI6Z_5124_MONOMER

229. MNXR61342_i, EC 1.14.99.36
   AH2 + 2 retinal ⇌ an oxidized electron acceptor + 15,15'-dihydroxy-beta-carotene  (intracellular)
   Genes: MetaCyc_GI6Z_4892_MONOMER

230. MNXR61340_i, EC 1.14.99.36
   H2O + an oxidized electron acceptor + beta-carotene 15,15' epoxide ⇌ AH2 + dioxygen + all-trans-beta-carotene  (intracellular)
   Genes: MetaCyc_GI6Z_4892_MONOMER

231. MNXR62096_i
   cyclohexa-1,5-diene-1-carbonyl-CoA(4-) + AH2 ⇌ cyclohex-1-ene-1-carboxyl-CoA + an oxidized electron acceptor  (intracellular)

232. hydrogen:(acceptor) oxidoreductase (MNXR57817_i), EC 1.12.1.2, 1.12.2.1, 1.12.99.6
   AH2 ⇌ an oxidized electron acceptor + H2  (intracellular)

233. donor:hydrogen-peroxide oxidoreductase (MNXR59494_i), EC 1.11.1.16, 1.11.1.21, 1.11.1.7
   2 H2O + an oxidized electron acceptor ⇌ hydrogen peroxide + AH2  (intracellular)
   Genes: MetaCyc_GI6Z_4483_MONOMER

234. MNXR62255_i
   2 H(+) + ascorbate + an oxidized electron acceptor ⇌ AH2 + Ascorbate radical  (intracellular)

235. formate:acceptor oxidoreductase (MNXR57340_i), EC 1.1.99.33
   H(+) + formate + an oxidized electron acceptor ⇌ CO(2) + AH2  (intracellular)
   Genes: MetaCyc_GI6Z_7443_MONOMER

236. AMP,sulfite:acceptor oxidoreductase (adenosine-5'-phosphosulfate-forming) (MNXR56711_i), EC 1.8.99.2
   2 H(+) + AMP + HSO(3)(-) + an oxidized electron acceptor ⇌ AH2 + adenosine 5'-phosphosulfate  (intracellular)
   Genes: MetaCyc_GI6Z_7422_MONOMER

237. MNXR62089_i, EC 1.1.99.-
   octan-1-ol + an oxidized electron acceptor ⇌ AH2 + octanal  (intracellular)

238. MNXR58298_i, EC 1.2.99.2
   H2O + carbon monoxide + an oxidized electron acceptor ⇌ CO(2) + AH2  (intracellular)
   Genes: MetaCyc_GI6Z_1894_MONOMER or MetaCyc_GI6Z_3943_MONOMER

239. MNXR63676_i
   AH2 + benzoylsuccinyl-CoA ⇌ 2-carboxymethyl-3-hydroxyphenylpropionyl-CoA + an oxidized electron acceptor  (intracellular)
   Genes: MetaCyc_GI6Z_5291_MONOMER or MetaCyc_GI6Z_6816_MONOMER or MetaCyc_GI6Z_7054_MONOMER

240. MNXR62680_i, EC 1.3.99.-
   AH2 + (2E)-3-[(3aS,4S,5R,7aS)-5-hydroxy-7a-methyl-1-oxo-octahydro-1H-inden-4-yl]prop-2-enoyl-CoA ⇌ 5-hydroxy-3-[(3aS,4S,5R,7aS)-7a-methyl-1,5-dioxo-octahydro-1H-inden-4-yl]propanoyl-CoA + an oxidized electron acceptor  (intracellular)
   Genes: MetaCyc_GI6Z_1382_MONOMER

241. MNXR22342_i, EC 1.1.1.145
   H(+) + NADPH + 3-[(3aS,4S,7aS)-7a-methyl-1,5-dioxo-octahydro-1H-inden-4-yl]propanoyl-CoA ⇌ 5-hydroxy-3-[(3aS,4S,5R,7aS)-7a-methyl-1,5-dioxo-octahydro-1H-inden-4-yl]propanoyl-CoA + NADP(+)  (intracellular)

242. MNXR23864_i, EC 1.1.1.100
   H(+) + NADPH + a 3-oxo-hexanoyl-[acp] ⇌ an (R)-3-hydroxyhexanoyl-[acp] + NADP(+)  (intracellular)

243. MNXR23865_i, EC 4.2.1.59
   H2O + a trans hex-2-enoyl-[acp] ⇌ an (R)-3-hydroxyhexanoyl-[acp]  (intracellular)

244. MNXR64086_i, EC 1.1.1.100
   H(+) + a cis-delta17-3-oxo-C36:1-[acp] + NADPH ⇌ a cis-delta17-3-hydroxyC36:1-[acp] + NADP(+)  (intracellular)

245. MNXR62274_i, EC 1.2.1.77
   H2O + NADP(+) + 3,4-dehydroadipyl-CoA semialdehyde ⇌ 2 H(+) + NADPH + cis-3,4-dehydroadipyl-CoA  (intracellular)

246. MNXR63202_i
   2 H(+) + 2,3-didehydroadipoyl-CoA ⇌ cis-3,4-dehydroadipyl-CoA  (intracellular)

247. MNXR62733_i, EC 1.1.1.100
   H(+) + NADPH + 3-oxo-eicosatrienoyl-CoA ⇌ NADP(+) + 3-hydroxy-eicosatrienoyl-CoA  (intracellular)
   Genes: MetaCyc_GI6Z_2327_MONOMER

248. MNXR23861_i, EC 1.1.1.100
   H(+) + NADPH + an acetoacetyl-[acp] ⇌ NADP(+) + a (R)-3-hydroxybutanoyl-[acp]  (intracellular)
   Genes: MetaCyc_GI6Z_2327_MONOMER

249. MNXR20006_i, EC 4.2.1.59
   H2O + a crotonyl-[acp] ⇌ a (R)-3-hydroxybutanoyl-[acp]  (intracellular)

250. MNXR62989_i, EC 1.1.1.100
   H(+) + NADPH + 3-oxo-docosapentaenoyl-CoA ⇌ NADP(+) + 3-hydroxy-docosapentaenoyl-CoA  (intracellular)
   Genes: MetaCyc_GI6Z_2327_MONOMER

251. MNXR37828_i, EC 1.14.13.-
   3 H(+) + NADP(+) + divinyl protochlorophyllide a ⇌ NADPH + 131-oxo-magnesium-protoporphyrin IX 13-monomethyl ester  (intracellular)

252. MNXR37827_i, EC 1.14.13.-
   3 H(+) + NADP(+) + 131-oxo-magnesium-protoporphyrin IX 13-monomethyl ester ⇌ NADPH + 131-hydroxy-magnesium-protoporphyrin IX 13-monomethyl ester  (intracellular)

253. MNXR52397_i, EC 1.14.13.-
   H2O + NADPH + magnesium-protoporphyrin IX 13-monomethyl ester ⇌ 3 H(+) + NADP(+) + 131-hydroxy-magnesium-protoporphyrin IX 13-monomethyl ester  (intracellular)

254. MNXR62701_i
   H(+) + NADPH + selenodiglutathione(2-) ⇌ H(+) + NADP(+) + glutathione + glutathioselenol(1-)  (intracellular)

255. MNXR62703_i
   H(+) + NADPH + glutathioselenol(1-) ⇌ NADP(+) + glutathione + hydrogen selenide  (intracellular)

256. MNXR23659_i, EC 2.3.2.2
   hypoglycin A + glutathione ⇌ hypoglycin B + L-cysteinylglycine  (intracellular)
   Genes: MetaCyc_GI6Z_5967_MONOMER or MetaCyc_GI6Z_6161_MONOMER

257. MNXR62674_i, EC 1.8.4.9
   3 H(+) + selenous acid + AMP + glutathione disulfide(2-) ⇌ 2 H(+) + adenosine 5'-phosphoselenate + 2 glutathione  (intracellular)

258. RXN-14050
   1-pyrroline-3-hydroxy-5-carboxylate + NADP(+) + 2 H2O ⇌ NADPH + H(+) + 4-hydroxy-L-glutamate: C5H8NO5  (intracellular)
   Genes: MetaCyc_GI6Z_654_MONOMER or MetaCyc_GI6Z_7626_MONOMER

259. MNXR62759_i
   H(+) + NADPH + 5-dehydro-4-deoxy-D-glucuronate ⇌ 2-dehydro-3-deoxy-D-gluconate + NADP(+)  (intracellular)

260. benzoyl-CoA,NADPH:oxygen oxidoreductase (2,3-hydroxylating) (MNXR9020_i), EC 1.14.12.21
   H(+) + benzoyl-CoA + dioxygen + NADPH ⇌ 2,3-dihydroxy-2,3-dihydrobenzoyl-CoA(4-) + NADP(+)  (intracellular)
   Genes: MetaCyc_GI6Z_2028_MONOMER

261. MNXR37353_i, EC 4.1.2.44
   H(+) + H2O + 2,3-dihydroxy-2,3-dihydrobenzoyl-CoA(4-) ⇌ formate + 3,4-dehydroadipyl-CoA semialdehyde  (intracellular)
   Genes: MetaCyc_GI6Z_2029_MONOMER

262. glycinamide ribonucleotide transformylase (MNXR2552_i), EC 2.1.2.-
   H(+) + N(2)-formyl-N(1)-(5-phospho-D-ribosyl)glycinamide(2-) + ADP + phosphate ⇌ ATP + formate + N(1)-(5-phospho-D-ribosyl)glycinamide(1-)  (intracellular)
   Genes: MetaCyc_GI6Z_8034_MONOMER

263. GTP 7,8-8,9-dihydrolase (MNXR2834_i), EC 3.5.4.16
   H2O + GTP ⇌ H(+) + formate + 7,8-dihydroneopterin 3'-triphosphate(4-)  (intracellular)
   Genes: MetaCyc_GI6Z_2665_MONOMER or MetaCyc_GI6Z_8480_MONOMER

264. Formyl-L-methionyl peptide amidohydrolase (MNXR7342_i), EC 3.5.1.88
   H2O + formyl-L-methionyl peptide ⇌ H(+) + formate + methionyl peptide  (intracellular)
   Genes: MetaCyc_GI6Z_3127_MONOMER or MetaCyc_GI6Z_5051_MONOMER or MetaCyc_GI6Z_5222_MONOMER

265. MNXR37029_i, EC 3.5.1.9
   H2O + N-formylkynurenine ⇌ 3 H(+) + L-kynurenine zwitterion + formate  (intracellular)

266. MNXR3633_i
   H(+) + formate + mycothiol ⇌ S-formylmycothiol + H2O  (intracellular)

267. S-(hydroxymethyl)mycothiol:NAD+ oxidoreductase (MNXR3463_i), EC 1.1.1.306
   H(+) + NADH(2-) + S-formylmycothiol ⇌ S-(hydroxymethyl)mycothiol + NAD(+)  (intracellular)
   Genes: MetaCyc_GI6Z_4195_MONOMER

268. MNXR22760_i, EC 1.1.1.306
   formaldehyde + mycothiol ⇌ S-(hydroxymethyl)mycothiol  (intracellular)

269. Dihydrolipoamide:NAD+ oxidoreductase (MNXR55548_i), EC 1.8.1.4
   H(+) + NADH(2-) + lipoamide ⇌ (R)-dihydrolipoamide + NAD(+)  (intracellular)
   Genes: MetaCyc_GI6Z_1850_MONOMER or MetaCyc_GI6Z_2505_MONOMER